De Novo Triacylglycerol Biosynthesis TG(24:1(15Z)/15:0/20:5(5Z,8Z,11Z,14Z,17Z)) (PW157971)

Organism: Bos taurus
Category: Metabolic
Propagated by homology from PW024675

Description
A triglyceride (TG, triacylglycerol, TAG, or triacylglyceride) is an ester derived from glycerol and three fatty acids. Triglycerides are the main constituents of body fat in humans and other animals, as well as vegetable fat. They are also present in the blood to enable the bidirectional transference of adipose fat and blood glucose from the liver, and are a major component of human skin oils. (Wikipedia) De novo biosynthesis of triglycerides is also known as the phosphatidic acid pathway, and it is mainly associated with the liver and adipose tissue. All membrane-localized enzymes are coloured dark green in the image. First, dihydroxyacetone phosphate (or glycerone phosphate) from glycolysis is used by the cytosolic enzyme glycerol-3-phosphate dehydrogenase [NAD(+)] to synthesize sn-glycerol 3-phosphate. Second, the mitochondrial outer membrane enzyme glycerol-3-phosphate acyltransferase esterifies an acyl-group to the sn-1 position of sn-glycerol 3-phosphate to form 1-acyl-sn-glycerol 3-phosphate (lysophosphatidic acid or LPA). The next three steps are localized to the endoplasmic reticulum membrane. The enzyme 1-acyl-sn-glycerol-3-phosphate acyltransferase converts LPA into phosphatidic acid (1,2-diacyl-sn-glycerol 3-phosphate) by esterifying an acyl-group to the sn-2 position of the glycerol backbone. Next, magnesium-dependent phosphatidate phosphatase catalyzes the conversion of phosphatidic acid into diacylglycerol. Last, the enzyme diacylglycerol O-acyltransferase synthesizes triacylglycerol from diacylglycerol and a fatty acyl-CoA.

Proteins
Glycerol-3-phosphate dehydrogenase [NAD(+)], cytoplasmic (GPD1, Q5EA88)

Metabolites
Coenzyme A; DG(24:1(15Z)/15:0/0:0); Dihydroxyacetone phosphate; Eicosapentaenoyl-CoA; Glycerol 3-phosphate; Hydrogen Ion; LysoPA(24:1(15Z)/0:0); NAD; NADH; Nervonoyl-CoA; PA(24:1(15Z)/15:0); Pentadecanoyl-CoA; Phosphate; TG(24:1(15Z)/15:0/20:5(5Z,8Z,11Z,14Z,17Z)); Water

Reactions among these elements
1. Dihydroxyacetone phosphate + NADH => Glycerol 3-phosphate + NAD; enzyme: Glycerol-3-phosphate dehydrogenase [NAD(+)], cytoplasmic (GPD1)
2. Nervonoyl-CoA + Glycerol 3-phosphate => Coenzyme A + LysoPA(24:1(15Z)/0:0); enzyme: Glycerol-3-phosphate acyltransferase (GNPAT)
3. LysoPA(24:1(15Z)/0:0) + Pentadecanoyl-CoA => Coenzyme A + PA(24:1(15Z)/15:0); enzyme: 1-Acyl-sn-glycerol-3-phosphate acyltransferase
4. PA(24:1(15Z)/15:0) + Water => DG(24:1(15Z)/15:0/0:0) + Phosphate; enzyme: Phosphatidate phosphatase
5. DG(24:1(15Z)/15:0/0:0) + Eicosapentaenoyl-CoA => TG(24:1(15Z)/15:0/20:5(5Z,8Z,11Z,14Z,17Z)) + Coenzyme A; enzyme: Diacylglycerol O-acyltransferase